A KEGG organism pathway
Organism: Haloferax volcanii DS2 (Prokaryotes > Archaea > Methanobacteriota > Haloferax)
The steps and any description are KEGG's general ones. This genome's genes are matched to them by orthology.

## Reactions
* 3-Ketoglutaryl-[acp] methyl ester => 3-Hydroxyglutaryl-[acp] methyl ester. 3-Ketoglutaryl-[acp] methyl ester + NADPH + H+ <=> 3-Hydroxyglutaryl-[acp] methyl ester + NADP+ (R10116, EC 1.1.1.100). Catalysed by 3-oxoacyl-[acyl-carrier protein] reductase: HVO_A0296.
* 3-Ketopimeloyl-[acp] methyl ester => 3-Hydroxypimeloyl-[acp] methyl ester. 3-Ketopimeloyl-[acp] methyl ester + NADPH + H+ <=> 3-Hydroxypimeloyl-[acp] methyl ester + NADP+ (R10120, EC 1.1.1.100). Catalysed by 3-oxoacyl-[acyl-carrier protein] reductase: HVO_A0296.
* Dethiobiotin => Biotin. Dethiobiotin + Sulfur donor + 2 S-Adenosyl-L-methionine + 2 e- + 2 H+ <=> Biotin + 2 L-Methionine + 2 5'-Deoxyadenosine (R01078, EC 2.8.1.6). Catalysed by biotin synthase: bioB (HVO_B0289).
* Biotin => Biotinyl-5'-AMP. ATP + Biotin <=> Diphosphate + Biotinyl-5'-AMP (R01074, EC 6.3.4.15). Catalysed by BirA family transcriptional regulator, biotin operon repressor / biotin---[acetyl-CoA-carboxylase] ligase: birA (HVO_2485).
* Biotinyl-5'-AMP => Holo-[carboxylase]. Biotinyl-5'-AMP + Apo-[carboxylase] <=> AMP + Holo-[carboxylase] (R05145, EC 6.3.4.15). Catalysed by BirA family transcriptional regulator, biotin operon repressor / biotin---[acetyl-CoA-carboxylase] ligase: birA.

The pathway described above: Biotin metabolism - Haloferax volcanii DS2
KEGG pathway hvo00780
Class: Metabolism > Metabolism of cofactors and vitamins
